Pathway: Arginine biosynthesis - Bifidobacterium longum subsp. longum JDM301
KEGG pathway bll00220
Organism: Bifidobacterium longum subsp. longum JDM301 (Prokaryotes > Bacteria > Actinomycetota > Bifidobacterium)
Projected from a reference pathway through KEGG orthologs, so not all of it need apply to this organism.
Class: Metabolism > Amino acid metabolism

Ornithine biosynthesis, glutamate => ornithine (module M00028, complete in this genome):
1. L-Glutamate => N-Acetyl-L-glutamate. Acetyl-CoA + L-Glutamate <=> CoA + N-Acetyl-L-glutamate (R00259, EC 2.3.1.1). Catalysed by glutamate N-acetyltransferase / amino-acid N-acetyltransferase: argJ (BLJ_0637).
2. N-Acetyl-L-glutamate => N-Acetyl-L-glutamate 5-phosphate. ATP + N-Acetyl-L-glutamate <=> ADP + N-Acetyl-L-glutamate 5-phosphate (R02649, EC 2.7.2.8). Catalysed by acetylglutamate kinase: BLJ_0638.
3. N-Acetyl-L-glutamate 5-phosphate => N-Acetyl-L-glutamate 5-semialdehyde. N-Acetyl-L-glutamate 5-semialdehyde + Orthophosphate + NADP+ <=> N-Acetyl-L-glutamate 5-phosphate + NADPH + H+ (R03443, EC 1.2.1.38). Catalysed by N-acetyl-gamma-glutamyl-phosphate reductase: argC (BLJ_0636).
4. N-Acetyl-L-glutamate 5-semialdehyde => N-Acetylornithine. N-Acetylornithine + 2-Oxoglutarate <=> N-Acetyl-L-glutamate 5-semialdehyde + L-Glutamate (R02283, EC 2.6.1.11). Catalysed by acetylornithine/N-succinyldiaminopimelate aminotransferase: argD (BLJ_0639).
5. N-Acetylornithine <=> L-Ornithine. N-Acetylornithine + L-Glutamate <=> L-Ornithine + N-Acetyl-L-glutamate (R02282, EC 2.3.1.35). Catalysed by glutamate N-acetyltransferase / amino-acid N-acetyltransferase: argJ.

Arginine biosynthesis, ornithine => arginine (module M00844, complete in this genome):
1. Carbamoyl phosphate + L-Ornithine => L-Citrulline. Carbamoyl phosphate + L-Ornithine <=> Orthophosphate + L-Citrulline (R01398, EC 2.1.3.3). Catalysed by ornithine carbamoyltransferase: BLJ_0640.
2. L-Citrulline + L-Aspartate => N-(L-Arginino)succinate. ATP + L-Citrulline + L-Aspartate <=> AMP + Diphosphate + N-(L-Arginino)succinate (R01954, EC 6.3.4.5). Catalysed by argininosuccinate synthase: BLJ_0642.
3. N-(L-Arginino)succinate => L-Arginine + Fumarate. N-(L-Arginino)succinate <=> Fumarate + L-Arginine (R01086, EC 4.3.2.1). Catalysed by argininosuccinate lyase: BLJ_0643.

Ornithine-ammonia cycle (module M00978, partly present):
1. Ammonia => L-Glutamine. ATP + L-Glutamate + Ammonia <=> ADP + Orthophosphate + L-Glutamine (R00253, EC 6.3.1.2). Catalysed by glutamine synthetase: BLJ_0624, BLJ_1324.
2. L-Glutamine => Carbamoyl phosphate. 2 ATP + L-Glutamine + HCO3- + H2O <=> 2 ADP + Orthophosphate + L-Glutamate + Carbamoyl phosphate (R00575, EC 6.3.5.5). Catalysed by carbamoyl-phosphate synthase large subunit: BLJ_1405; carbamoyl-phosphate synthase small subunit: BLJ_1406.
3. Carbamoyl phosphate => L-Citrulline. Reaction R01398 (BLJ_0640), as in step 1 of module M00844.
4. L-Citrulline => N-(L-Arginino)succinate. Reaction R01954 (BLJ_0642), as in step 2 of module M00844.
5. N-(L-Arginino)succinate => L-Arginine. Reaction R01086 (BLJ_0643), as in step 3 of module M00844.
6. L-Arginine => CO2 + Ammonia. Reaction R13308. No gene is listed for this step.

Further reactions:
* L-Glutamate <=> Ammonia. L-Glutamate + NADP+ + H2O <=> 2-Oxoglutarate + Ammonia + NADPH + H+ (R00248, EC 1.4.1.4). Catalysed by glutamate dehydrogenase (NADP+): BLJ_0009.
* L-Glutamine => Ammonia. L-Glutamine + H2O <=> L-Glutamate + Ammonia (R00256, EC 6.3.5.5). Catalysed by carbamoyl-phosphate synthase large subunit: BLJ_1405; carbamoyl-phosphate synthase small subunit: BLJ_1406.
* 2-Oxoglutarate => L-Glutamate. L-Alanine + 2-Oxoglutarate <=> Pyruvate + L-Glutamate (R00258, EC 2.6.1.2). Catalysed by alanine-synthesizing transaminase: BLJ_1063.
* 2-Oxoglutarate => L-Glutamate. L-Aspartate + 2-Oxoglutarate <=> Oxaloacetate + L-Glutamate (R00355, EC 2.6.1.1). Catalysed by aspartate aminotransferase: BLJ_1824; aspartate aminotransferase: BLJ_0962.

Modules complete in this genome:
* Ornithine biosynthesis, glutamate => ornithine (M00028)
* Arginine biosynthesis, ornithine => arginine (M00844)
